One subsystem of SRR9206468.asm1 (Gibbons-Lab/2021_microbiome_course_data), a genome-scale metabolic model of an organism or community that the file does not name: 5 reactions and 4 genes.
The model file names no subsystems; reactions are grouped by the subsystem or pathway that their identifiers have in BiGG, VMH, KEGG or MetaCyc, so a group may be only a fragment of its pathway.

1. Acetyl-CoA synthase (propionate), EC 6.2.1.17
   ATP + CoA + Propionate (n-C3:0) → AMP + Propanoyl-CoA + Diphosphate  (cytosol)
   Genes: k141_24_16

2. PACPT_1
   CoA + Propionyladenylate ⇌ AMP + Propanoyl-CoA  (cytosol)
   Genes: k141_24_16

3. Propionyl-CoA carboxylase, EC 6.4.1.3
   ATP + Bicarbonate + Propanoyl-CoA → ADP + H+ + (S)-Methylmalonyl-CoA + Phosphate  (cytosol)
   Genes: k141_125_33 or k141_69_200 or (k141_125_33 and k141_69_201)

4. APAT_1
   ATP + Propionate (n-C3:0) ⇌ Propionyladenylate + Diphosphate  (cytosol)
   Genes: k141_24_16

5. (S)-Methylmalonate semialdehyde:NAD+ oxidoreductase (CoA-propanoylating), EC 1.2.1.27
   CoA + (S)-Methylmalonate semialdehyde + NAD+ → CO2 + NADH + Propanoyl-CoA  (cytosol)

Genes: k141_24_16, k141_125_33, k141_69_200, k141_69_201

Subsystem: Propanoate metabolism